One subsystem of Model Exported from COBRA Toolbox (emilpaulitz/PCM), a genome-scale metabolic model of an organism or community that the file does not name: 502 reactions and 93 genes (part 3 of 19).

reaction | equation | compartment | EC | gene rule | PMID
photosystem I | Oxidized ferredoxin + Photon + Reduced plastocyanin + 0.00908125 prot_G00066 + 0.00905254 prot_G00078 + 0.0144818 prot_G00204 + 0.0133527 prot_G00294 + 0.00779213 prot_G00305 + 0.0101651 prot_G00310 + 0.00900086 prot_G00524 + 0.0110078 prot_G00610 + 0.0137037 prot_G01108 + 0.0110085 prot_G01206 + 0.0496691 prot_G01569 + 0.0500043 prot_G01664 + 0.00296727 prot_P56768 + 0.00359532 prot_P56769 + 0.00648722 prot_P62090 → Reduced ferredoxin + Oxidized plastocyanin | chloroplast | 1.97.1.12 | ATTul_0_CG10200 and ATTul_0_CG10210 and ATTul_0_1G12090 and ATTul_0_1G17210 and ATTul_0_1G37170 and ATTul_0_1G38110 and ATTul_0_1G47880 and ATTul_0_1G51040 and ATTul_0_2G20230 and ATTul_0_2G45570 and ATTul_0_4G20280 and ATTul_0_5G62220 and AtCg00510 and AtCg00630 and AtCg01060 | -
photosystem I | Oxidized ferredoxin + Photon + Reduced plastocyanin + 0.00905254 prot_G00078 + 0.0144818 prot_G00204 + 0.00779213 prot_G00305 + 0.0101651 prot_G00310 + 0.0110078 prot_G00610 + 0.00904034 prot_G00884 + 0.00888745 prot_G00994 + 0.01352 prot_G01106 + 0.0137037 prot_G01108 + 0.0110085 prot_G01206 + 0.0496691 prot_G01584 + 0.0500043 prot_G01661 + 0.00296727 prot_P56768 + 0.00359532 prot_P56769 + 0.00648722 prot_P62090 → Reduced ferredoxin + Oxidized plastocyanin | chloroplast | 1.97.1.12 | ATTul_0_CG10380 and ATTul_0_CG10390 and ATTul_0_1G17210 and ATTul_0_1G37170 and ATTul_0_1G38110 and ATTul_0_1G51040 and ATTul_0_2G45570 and ATTul_0_3G25220 and ATTul_0_4G13170 and ATTul_0_4G20280 and ATTul_0_4G36330 and ATTul_0_5G62220 and AtCg00510 and AtCg00630 and AtCg01060 | -
photosystem I | Oxidized ferredoxin + Photon + Reduced plastocyanin + 0.00905254 prot_G00078 + 0.0144818 prot_G00204 + 0.00779213 prot_G00305 + 0.0101651 prot_G00310 + 0.0110078 prot_G00610 + 0.00904034 prot_G00884 + 0.00888745 prot_G00994 + 0.01352 prot_G01106 + 0.0137037 prot_G01108 + 0.0110085 prot_G01206 + 0.0496691 prot_G01569 + 0.0500043 prot_G01664 + 0.00296727 prot_P56768 + 0.00359532 prot_P56769 + 0.00648722 prot_P62090 → Reduced ferredoxin + Oxidized plastocyanin | chloroplast | 1.97.1.12 | ATTul_0_CG10200 and ATTul_0_CG10210 and ATTul_0_1G17210 and ATTul_0_1G37170 and ATTul_0_1G38110 and ATTul_0_1G51040 and ATTul_0_2G45570 and ATTul_0_3G25220 and ATTul_0_4G13170 and ATTul_0_4G20280 and ATTul_0_4G36330 and ATTul_0_5G62220 and AtCg00510 and AtCg00630 and AtCg01060 | -
photosystem I | Oxidized ferredoxin + Photon + Reduced plastocyanin + 0.00908125 prot_G00066 + 0.00905254 prot_G00078 + 0.0144818 prot_G00204 + 0.00779213 prot_G00305 + 0.0101651 prot_G00310 + 0.0110078 prot_G00610 + 0.00888745 prot_G00994 + 0.01352 prot_G01106 + 0.0137037 prot_G01108 + 0.0110085 prot_G01206 + 0.0496691 prot_G01584 + 0.0500043 prot_G01661 + 0.00296727 prot_P56768 + 0.00359532 prot_P56769 + 0.00648722 prot_P62090 → Reduced ferredoxin + Oxidized plastocyanin | chloroplast | 1.97.1.12 | ATTul_0_CG10380 and ATTul_0_CG10390 and ATTul_0_1G17210 and ATTul_0_1G37170 and ATTul_0_1G38110 and ATTul_0_1G47880 and ATTul_0_1G51040 and ATTul_0_2G45570 and ATTul_0_4G13170 and ATTul_0_4G20280 and ATTul_0_4G36330 and ATTul_0_5G62220 and AtCg00510 and AtCg00630 and AtCg01060 | -
photosystem II | 2 H2O, water [chloroplast] + 4 H+, proton [chloroplast] + 4 Photon [chloroplast] + 2 Plastoquinone-9 [chloroplast] + 0.00585607 prot_G00237 [chloroplast] + 0.0043989 prot_G00266 [chloroplast] + 0.00847227 prot_G00352 [chloroplast] + 0.00840804 prot_G00479 [chloroplast] + 0.00411388 prot_G00580 [chloroplast] + 0.00354605 prot_G00643 [chloroplast] + 0.00334461 prot_G00708 [chloroplast] + 0.00721216 prot_G01189 [chloroplast] + 0.0106338 prot_G01275 [chloroplast] + 0.0118793 prot_G01579 [chloroplast] + 0.0033811 prot_G01591 [chloroplast] + 0.0254697 prot_G01604 [chloroplast] + 0.011988 prot_G01631 [chloroplast] + 0.0170967 prot_G01665 [chloroplast] + 0.00342562 prot_P56779 [chloroplast] + 0.00150243 prot_P56781 [chloroplast] + 0.0025454 prot_P56782 [chloroplast] + 0.00239724 prot_P56790 [chloroplast] + 0.00163125 prot_P60129 [chloroplast] + 0.00139477 prot_P61839 [chloroplast] + 0.00161446 prot_P62095 [chloroplast] + 0.00152104 prot_P62100 [chloroplast] + 0.00138054 prot_P62109 [chloroplast] + 0.00172321 prot_P62113 [chloroplast] → O2, oxygen [chloroplast] + 4 H+, proton [thylakoidLumen] + 2 Plastoquinol-9 [chloroplast] | several | 1.10.3.9 | ATTul_0_CG10090 and ATTul_0_CG10360 and ATTul_0_CG10600 and ATTul_0_CG10660 and ATTul_0_CG10850 and ATTul_0_1G42870 and ATTul_0_1G60580 and ATTul_0_1G71310 and ATTul_0_2G14110 and ATTul_0_2G29660 and ATTul_0_2G29840 and ATTul_0_3G30210 and ATTul_0_4G28750 and ATTul_0_5G64820 and AtCg00070 and AtCg00080 and AtCg00220 and AtCg00300 and AtCg00550 and AtCg00560 and AtCg00570 and AtCg00580 and AtCg00690 and AtCg00700 | -
photosystem II | 2 H2O, water [chloroplast] + 4 H+, proton [chloroplast] + 4 Photon [chloroplast] + 2 Plastoquinone-9 [chloroplast] + 0.00585607 prot_G00237 [chloroplast] + 0.0043989 prot_G00266 [chloroplast] + 0.00847227 prot_G00352 [chloroplast] + 0.00840804 prot_G00479 [chloroplast] + 0.00411388 prot_G00580 [chloroplast] + 0.00354605 prot_G00643 [chloroplast] + 0.00334461 prot_G00708 [chloroplast] + 0.00721216 prot_G01189 [chloroplast] + 0.0106338 prot_G01275 [chloroplast] + 0.0118793 prot_G01579 [chloroplast] + 0.0033811 prot_G01591 [chloroplast] + 0.011988 prot_G01631 [chloroplast] + 0.0254697 prot_G01636 [chloroplast] + 0.0170967 prot_G01648 [chloroplast] + 0.00342562 prot_P56779 [chloroplast] + 0.00150243 prot_P56781 [chloroplast] + 0.0025454 prot_P56782 [chloroplast] + 0.00239724 prot_P56790 [chloroplast] + 0.00163125 prot_P60129 [chloroplast] + 0.00139477 prot_P61839 [chloroplast] + 0.00161446 prot_P62095 [chloroplast] + 0.00152104 prot_P62100 [chloroplast] + 0.00138054 prot_P62109 [chloroplast] + 0.00172321 prot_P62113 [chloroplast] → O2, oxygen [chloroplast] + 4 H+, proton [thylakoidLumen] + 2 Plastoquinol-9 [chloroplast] | several | 1.10.3.9 | ATTul_0_CG10090 and ATTul_0_CG10260 and ATTul_0_CG10590 and ATTul_0_CG10600 and ATTul_0_CG10850 and ATTul_0_1G42870 and ATTul_0_1G60580 and ATTul_0_1G71310 and ATTul_0_2G14110 and ATTul_0_2G29660 and ATTul_0_2G29840 and ATTul_0_3G30210 and ATTul_0_4G28750 and ATTul_0_5G64820 and AtCg00070 and AtCg00080 and AtCg00220 and AtCg00300 and AtCg00550 and AtCg00560 and AtCg00570 and AtCg00580 and AtCg00690 and AtCg00700 | -
photosystem II | 2 H2O, water [chloroplast] + 4 H+, proton [chloroplast] + 4 Photon [chloroplast] + 2 Plastoquinone-9 [chloroplast] + 0.00585607 prot_G00237 [chloroplast] + 0.0043989 prot_G00266 [chloroplast] + 0.00847227 prot_G00352 [chloroplast] + 0.00851752 prot_G00360 [chloroplast] + 0.00411388 prot_G00580 [chloroplast] + 0.00354605 prot_G00643 [chloroplast] + 0.00334461 prot_G00708 [chloroplast] + 0.00721216 prot_G01189 [chloroplast] + 0.0106338 prot_G01275 [chloroplast] + 0.0118793 prot_G01579 [chloroplast] + 0.0033811 prot_G01591 [chloroplast] + 0.0254697 prot_G01604 [chloroplast] + 0.011988 prot_G01631 [chloroplast] + 0.0170967 prot_G01648 [chloroplast] + 0.00342562 prot_P56779 [chloroplast] + 0.00150243 prot_P56781 [chloroplast] + 0.0025454 prot_P56782 [chloroplast] + 0.00239724 prot_P56790 [chloroplast] + 0.00163125 prot_P60129 [chloroplast] + 0.00139477 prot_P61839 [chloroplast] + 0.00161446 prot_P62095 [chloroplast] + 0.00152104 prot_P62100 [chloroplast] + 0.00138054 prot_P62109 [chloroplast] + 0.00172321 prot_P62113 [chloroplast] → O2, oxygen [chloroplast] + 4 H+, proton [thylakoidLumen] + 2 Plastoquinol-9 [chloroplast] | several | 1.10.3.9 | ATTul_0_CG10090 and ATTul_0_CG10360 and ATTul_0_CG10590 and ATTul_0_CG10600 and ATTul_0_CG10850 and ATTul_0_1G15560 and ATTul_0_1G42870 and ATTul_0_1G60580 and ATTul_0_1G71310 and ATTul_0_2G14110 and ATTul_0_2G29660 and ATTul_0_3G30210 and ATTul_0_4G28750 and ATTul_0_5G64820 and AtCg00070 and AtCg00080 and AtCg00220 and AtCg00300 and AtCg00550 and AtCg00560 and AtCg00570 and AtCg00580 and AtCg00690 and AtCg00700 | -
Ferredoxin:NADP+ oxidoreductase (reversible) | NADPH + 2 Oxidized ferredoxin + 0.127756 prot_G00287 + 0.125241 prot_G01350 → NADP+ + H+, proton + 2 Reduced ferredoxin | chloroplast | 1.18.1.2 | ATTul_0_1G28600 and ATTul_0_5G64470 | -
photosystem II | 2 H2O, water [chloroplast] + 4 H+, proton [chloroplast] + 4 Photon [chloroplast] + 2 Plastoquinone-9 [chloroplast] + 0.00585607 prot_G00237 [chloroplast] + 0.0043989 prot_G00266 [chloroplast] + 0.00847227 prot_G00352 [chloroplast] + 0.00851752 prot_G00360 [chloroplast] + 0.00411388 prot_G00580 [chloroplast] + 0.00354605 prot_G00643 [chloroplast] + 0.00334461 prot_G00708 [chloroplast] + 0.00721216 prot_G01189 [chloroplast] + 0.0106338 prot_G01275 [chloroplast] + 0.0118793 prot_G01579 [chloroplast] + 0.0254697 prot_G01604 [chloroplast] + 0.011988 prot_G01631 [chloroplast] + 0.0033811 prot_G01646 [chloroplast] + 0.00878283 prot_G01652 [chloroplast] + 0.00342562 prot_P56779 [chloroplast] + 0.00150243 prot_P56781 [chloroplast] + 0.0025454 prot_P56782 [chloroplast] + 0.00239724 prot_P56790 [chloroplast] + 0.00163125 prot_P60129 [chloroplast] + 0.00139477 prot_P61839 [chloroplast] + 0.00161446 prot_P62095 [chloroplast] + 0.00152104 prot_P62100 [chloroplast] + 0.00138054 prot_P62109 [chloroplast] + 0.00172321 prot_P62113 [chloroplast] → O2, oxygen [chloroplast] + 4 H+, proton [thylakoidLumen] + 2 Plastoquinol-9 [chloroplast] | several | 1.10.3.9 | ATTul_0_CG10090 and ATTul_0_CG10360 and ATTul_0_CG10500 and ATTul_0_CG10670 and ATTul_0_CG10850 and ATTul_0_1G15560 and ATTul_0_1G42870 and ATTul_0_1G60580 and ATTul_0_1G71310 and ATTul_0_2G14110 and ATTul_0_2G29660 and ATTul_0_3G30210 and ATTul_0_4G28750 and ATTul_0_5G64820 and AtCg00070 and AtCg00080 and AtCg00220 and AtCg00300 and AtCg00550 and AtCg00560 and AtCg00570 and AtCg00580 and AtCg00690 and AtCg00700 | -
photosystem II | 2 H2O, water [chloroplast] + 4 H+, proton [chloroplast] + 4 Photon [chloroplast] + 2 Plastoquinone-9 [chloroplast] + 0.00585607 prot_G00237 [chloroplast] + 0.0043989 prot_G00266 [chloroplast] + 0.00847227 prot_G00352 [chloroplast] + 0.00851752 prot_G00360 [chloroplast] + 0.00411388 prot_G00580 [chloroplast] + 0.00354605 prot_G00643 [chloroplast] + 0.00334461 prot_G00708 [chloroplast] + 0.00721216 prot_G01189 [chloroplast] + 0.0106338 prot_G01275 [chloroplast] + 0.0118793 prot_G01579 [chloroplast] + 0.0033811 prot_G01591 [chloroplast] + 0.011988 prot_G01631 [chloroplast] + 0.0254697 prot_G01636 [chloroplast] + 0.0170967 prot_G01665 [chloroplast] + 0.00342562 prot_P56779 [chloroplast] + 0.00150243 prot_P56781 [chloroplast] + 0.0025454 prot_P56782 [chloroplast] + 0.00239724 prot_P56790 [chloroplast] + 0.00163125 prot_P60129 [chloroplast] + 0.00139477 prot_P61839 [chloroplast] + 0.00161446 prot_P62095 [chloroplast] + 0.00152104 prot_P62100 [chloroplast] + 0.00138054 prot_P62109 [chloroplast] + 0.00172321 prot_P62113 [chloroplast] → O2, oxygen [chloroplast] + 4 H+, proton [thylakoidLumen] + 2 Plastoquinol-9 [chloroplast] | several | 1.10.3.9 | ATTul_0_CG10090 and ATTul_0_CG10260 and ATTul_0_CG10600 and ATTul_0_CG10660 and ATTul_0_CG10850 and ATTul_0_1G15560 and ATTul_0_1G42870 and ATTul_0_1G60580 and ATTul_0_1G71310 and ATTul_0_2G14110 and ATTul_0_2G29660 and ATTul_0_3G30210 and ATTul_0_4G28750 and ATTul_0_5G64820 and AtCg00070 and AtCg00080 and AtCg00220 and AtCg00300 and AtCg00550 and AtCg00560 and AtCg00570 and AtCg00580 and AtCg00690 and AtCg00700 | -
photosystem II | 2 H2O, water [chloroplast] + 4 H+, proton [chloroplast] + 4 Photon [chloroplast] + 2 Plastoquinone-9 [chloroplast] + 0.00585607 prot_G00237 [chloroplast] + 0.0043989 prot_G00266 [chloroplast] + 0.00847227 prot_G00352 [chloroplast] + 0.00851752 prot_G00360 [chloroplast] + 0.00411388 prot_G00580 [chloroplast] + 0.00354605 prot_G00643 [chloroplast] + 0.00334461 prot_G00708 [chloroplast] + 0.00721216 prot_G01189 [chloroplast] + 0.0106338 prot_G01275 [chloroplast] + 0.0118793 prot_G01579 [chloroplast] + 0.011988 prot_G01631 [chloroplast] + 0.0254697 prot_G01636 [chloroplast] + 0.0033811 prot_G01646 [chloroplast] + 0.0170967 prot_G01648 [chloroplast] + 0.00342562 prot_P56779 [chloroplast] + 0.00150243 prot_P56781 [chloroplast] + 0.0025454 prot_P56782 [chloroplast] + 0.00239724 prot_P56790 [chloroplast] + 0.00163125 prot_P60129 [chloroplast] + 0.00139477 prot_P61839 [chloroplast] + 0.00161446 prot_P62095 [chloroplast] + 0.00152104 prot_P62100 [chloroplast] + 0.00138054 prot_P62109 [chloroplast] + 0.00172321 prot_P62113 [chloroplast] → O2, oxygen [chloroplast] + 4 H+, proton [thylakoidLumen] + 2 Plastoquinol-9 [chloroplast] | several | 1.10.3.9 | ATTul_0_CG10090 and ATTul_0_CG10260 and ATTul_0_CG10590 and ATTul_0_CG10670 and ATTul_0_CG10850 and ATTul_0_1G15560 and ATTul_0_1G42870 and ATTul_0_1G60580 and ATTul_0_1G71310 and ATTul_0_2G14110 and ATTul_0_2G29660 and ATTul_0_3G30210 and ATTul_0_4G28750 and ATTul_0_5G64820 and AtCg00070 and AtCg00080 and AtCg00220 and AtCg00300 and AtCg00550 and AtCg00560 and AtCg00570 and AtCg00580 and AtCg00690 and AtCg00700 | -
photosystem II | 2 H2O, water [chloroplast] + 4 H+, proton [chloroplast] + 4 Photon [chloroplast] + 2 Plastoquinone-9 [chloroplast] + 0.00585607 prot_G00237 [chloroplast] + 0.0043989 prot_G00266 [chloroplast] + 0.00847227 prot_G00352 [chloroplast] + 0.00851752 prot_G00360 [chloroplast] + 0.00411388 prot_G00580 [chloroplast] + 0.00354605 prot_G00643 [chloroplast] + 0.00334461 prot_G00708 [chloroplast] + 0.00721216 prot_G01189 [chloroplast] + 0.0106338 prot_G01275 [chloroplast] + 0.0254697 prot_G01577 [chloroplast] + 0.0118793 prot_G01579 [chloroplast] + 0.011988 prot_G01631 [chloroplast] + 0.0033811 prot_G01646 [chloroplast] + 0.0170967 prot_G01665 [chloroplast] + 0.00342562 prot_P56779 [chloroplast] + 0.00150243 prot_P56781 [chloroplast] + 0.0025454 prot_P56782 [chloroplast] + 0.00239724 prot_P56790 [chloroplast] + 0.00163125 prot_P60129 [chloroplast] + 0.00139477 prot_P61839 [chloroplast] + 0.00161446 prot_P62095 [chloroplast] + 0.00152104 prot_P62100 [chloroplast] + 0.00138054 prot_P62109 [chloroplast] + 0.00172321 prot_P62113 [chloroplast] → O2, oxygen [chloroplast] + 4 H+, proton [thylakoidLumen] + 2 Plastoquinol-9 [chloroplast] | several | 1.10.3.9 | ATTul_0_CG10090 and ATTul_0_CG10180 and ATTul_0_CG10660 and ATTul_0_CG10670 and ATTul_0_CG10850 and ATTul_0_1G15560 and ATTul_0_1G42870 and ATTul_0_1G60580 and ATTul_0_1G71310 and ATTul_0_2G14110 and ATTul_0_2G29660 and ATTul_0_3G30210 and ATTul_0_4G28750 and ATTul_0_5G64820 and AtCg00070 and AtCg00080 and AtCg00220 and AtCg00300 and AtCg00550 and AtCg00560 and AtCg00570 and AtCg00580 and AtCg00690 and AtCg00700 | -
photosystem II | 2 H2O, water [chloroplast] + 4 H+, proton [chloroplast] + 4 Photon [chloroplast] + 2 Plastoquinone-9 [chloroplast] + 0.00585607 prot_G00237 [chloroplast] + 0.0043989 prot_G00266 [chloroplast] + 0.00847227 prot_G00352 [chloroplast] + 0.00851752 prot_G00360 [chloroplast] + 0.00411388 prot_G00580 [chloroplast] + 0.00354605 prot_G00643 [chloroplast] + 0.00334461 prot_G00708 [chloroplast] + 0.00721216 prot_G01189 [chloroplast] + 0.0106338 prot_G01275 [chloroplast] + 0.0118793 prot_G01579 [chloroplast] + 0.0033811 prot_G01591 [chloroplast] + 0.0254697 prot_G01604 [chloroplast] + 0.011988 prot_G01631 [chloroplast] + 0.00878283 prot_G01652 [chloroplast] + 0.00342562 prot_P56779 [chloroplast] + 0.00150243 prot_P56781 [chloroplast] + 0.0025454 prot_P56782 [chloroplast] + 0.00239724 prot_P56790 [chloroplast] + 0.00163125 prot_P60129 [chloroplast] + 0.00139477 prot_P61839 [chloroplast] + 0.00161446 prot_P62095 [chloroplast] + 0.00152104 prot_P62100 [chloroplast] + 0.00138054 prot_P62109 [chloroplast] + 0.00172321 prot_P62113 [chloroplast] → O2, oxygen [chloroplast] + 4 H+, proton [thylakoidLumen] + 2 Plastoquinol-9 [chloroplast] | several | 1.10.3.9 | ATTul_0_CG10090 and ATTul_0_CG10360 and ATTul_0_CG10500 and ATTul_0_CG10600 and ATTul_0_CG10850 and ATTul_0_1G15560 and ATTul_0_1G42870 and ATTul_0_1G60580 and ATTul_0_1G71310 and ATTul_0_2G14110 and ATTul_0_2G29660 and ATTul_0_3G30210 and ATTul_0_4G28750 and ATTul_0_5G64820 and AtCg00070 and AtCg00080 and AtCg00220 and AtCg00300 and AtCg00550 and AtCg00560 and AtCg00570 and AtCg00580 and AtCg00690 and AtCg00700 | -
photosystem II | 2 H2O, water [chloroplast] + 4 H+, proton [chloroplast] + 4 Photon [chloroplast] + 2 Plastoquinone-9 [chloroplast] + 0.00585607 prot_G00237 [chloroplast] + 0.0043989 prot_G00266 [chloroplast] + 0.00847227 prot_G00352 [chloroplast] + 0.00851752 prot_G00360 [chloroplast] + 0.00411388 prot_G00580 [chloroplast] + 0.00354605 prot_G00643 [chloroplast] + 0.00334461 prot_G00708 [chloroplast] + 0.00721216 prot_G01189 [chloroplast] + 0.0106338 prot_G01275 [chloroplast] + 0.0118793 prot_G01579 [chloroplast] + 0.0033811 prot_G01591 [chloroplast] + 0.011988 prot_G01631 [chloroplast] + 0.0254697 prot_G01636 [chloroplast] + 0.0170967 prot_G01648 [chloroplast] + 0.00342562 prot_P56779 [chloroplast] + 0.00150243 prot_P56781 [chloroplast] + 0.0025454 prot_P56782 [chloroplast] + 0.00239724 prot_P56790 [chloroplast] + 0.00163125 prot_P60129 [chloroplast] + 0.00139477 prot_P61839 [chloroplast] + 0.00161446 prot_P62095 [chloroplast] + 0.00152104 prot_P62100 [chloroplast] + 0.00138054 prot_P62109 [chloroplast] + 0.00172321 prot_P62113 [chloroplast] → O2, oxygen [chloroplast] + 4 H+, proton [thylakoidLumen] + 2 Plastoquinol-9 [chloroplast] | several | 1.10.3.9 | ATTul_0_CG10090 and ATTul_0_CG10260 and ATTul_0_CG10590 and ATTul_0_CG10600 and ATTul_0_CG10850 and ATTul_0_1G15560 and ATTul_0_1G42870 and ATTul_0_1G60580 and ATTul_0_1G71310 and ATTul_0_2G14110 and ATTul_0_2G29660 and ATTul_0_3G30210 and ATTul_0_4G28750 and ATTul_0_5G64820 and AtCg00070 and AtCg00080 and AtCg00220 and AtCg00300 and AtCg00550 and AtCg00560 and AtCg00570 and AtCg00580 and AtCg00690 and AtCg00700 | -
photosystem II | 2 H2O, water [chloroplast] + 4 H+, proton [chloroplast] + 4 Photon [chloroplast] + 2 Plastoquinone-9 [chloroplast] + 0.00585607 prot_G00237 [chloroplast] + 0.0043989 prot_G00266 [chloroplast] + 0.00847227 prot_G00352 [chloroplast] + 0.00851752 prot_G00360 [chloroplast] + 0.00411388 prot_G00580 [chloroplast] + 0.00354605 prot_G00643 [chloroplast] + 0.00334461 prot_G00708 [chloroplast] + 0.00721216 prot_G01189 [chloroplast] + 0.0106338 prot_G01275 [chloroplast] + 0.0254697 prot_G01577 [chloroplast] + 0.0118793 prot_G01579 [chloroplast] + 0.0033811 prot_G01591 [chloroplast] + 0.011988 prot_G01631 [chloroplast] + 0.0170967 prot_G01665 [chloroplast] + 0.00342562 prot_P56779 [chloroplast] + 0.00150243 prot_P56781 [chloroplast] + 0.0025454 prot_P56782 [chloroplast] + 0.00239724 prot_P56790 [chloroplast] + 0.00163125 prot_P60129 [chloroplast] + 0.00139477 prot_P61839 [chloroplast] + 0.00161446 prot_P62095 [chloroplast] + 0.00152104 prot_P62100 [chloroplast] + 0.00138054 prot_P62109 [chloroplast] + 0.00172321 prot_P62113 [chloroplast] → O2, oxygen [chloroplast] + 4 H+, proton [thylakoidLumen] + 2 Plastoquinol-9 [chloroplast] | several | 1.10.3.9 | ATTul_0_CG10090 and ATTul_0_CG10180 and ATTul_0_CG10600 and ATTul_0_CG10660 and ATTul_0_CG10850 and ATTul_0_1G15560 and ATTul_0_1G42870 and ATTul_0_1G60580 and ATTul_0_1G71310 and ATTul_0_2G14110 and ATTul_0_2G29660 and ATTul_0_3G30210 and ATTul_0_4G28750 and ATTul_0_5G64820 and AtCg00070 and AtCg00080 and AtCg00220 and AtCg00300 and AtCg00550 and AtCg00560 and AtCg00570 and AtCg00580 and AtCg00690 and AtCg00700 | -
photosystem II | 2 H2O, water [chloroplast] + 4 H+, proton [chloroplast] + 4 Photon [chloroplast] + 2 Plastoquinone-9 [chloroplast] + 0.00585607 prot_G00237 [chloroplast] + 0.0043989 prot_G00266 [chloroplast] + 0.00847227 prot_G00352 [chloroplast] + 0.00851752 prot_G00360 [chloroplast] + 0.00411388 prot_G00580 [chloroplast] + 0.00354605 prot_G00643 [chloroplast] + 0.00334461 prot_G00708 [chloroplast] + 0.00721216 prot_G01189 [chloroplast] + 0.0106338 prot_G01275 [chloroplast] + 0.0254697 prot_G01577 [chloroplast] + 0.0118793 prot_G01579 [chloroplast] + 0.011988 prot_G01631 [chloroplast] + 0.0033811 prot_G01646 [chloroplast] + 0.0170967 prot_G01648 [chloroplast] + 0.00342562 prot_P56779 [chloroplast] + 0.00150243 prot_P56781 [chloroplast] + 0.0025454 prot_P56782 [chloroplast] + 0.00239724 prot_P56790 [chloroplast] + 0.00163125 prot_P60129 [chloroplast] + 0.00139477 prot_P61839 [chloroplast] + 0.00161446 prot_P62095 [chloroplast] + 0.00152104 prot_P62100 [chloroplast] + 0.00138054 prot_P62109 [chloroplast] + 0.00172321 prot_P62113 [chloroplast] → O2, oxygen [chloroplast] + 4 H+, proton [thylakoidLumen] + 2 Plastoquinol-9 [chloroplast] | several | 1.10.3.9 | ATTul_0_CG10090 and ATTul_0_CG10180 and ATTul_0_CG10590 and ATTul_0_CG10670 and ATTul_0_CG10850 and ATTul_0_1G15560 and ATTul_0_1G42870 and ATTul_0_1G60580 and ATTul_0_1G71310 and ATTul_0_2G14110 and ATTul_0_2G29660 and ATTul_0_3G30210 and ATTul_0_4G28750 and ATTul_0_5G64820 and AtCg00070 and AtCg00080 and AtCg00220 and AtCg00300 and AtCg00550 and AtCg00560 and AtCg00570 and AtCg00580 and AtCg00690 and AtCg00700 | -
photosystem II | 2 H2O, water [chloroplast] + 4 H+, proton [chloroplast] + 4 Photon [chloroplast] + 2 Plastoquinone-9 [chloroplast] + 0.00585607 prot_G00237 [chloroplast] + 0.0043989 prot_G00266 [chloroplast] + 0.00847227 prot_G00352 [chloroplast] + 0.00851752 prot_G00360 [chloroplast] + 0.00411388 prot_G00580 [chloroplast] + 0.00354605 prot_G00643 [chloroplast] + 0.00334461 prot_G00708 [chloroplast] + 0.00721216 prot_G01189 [chloroplast] + 0.0106338 prot_G01275 [chloroplast] + 0.0118793 prot_G01579 [chloroplast] + 0.011988 prot_G01631 [chloroplast] + 0.0254697 prot_G01636 [chloroplast] + 0.0033811 prot_G01646 [chloroplast] + 0.00878283 prot_G01652 [chloroplast] + 0.00342562 prot_P56779 [chloroplast] + 0.00150243 prot_P56781 [chloroplast] + 0.0025454 prot_P56782 [chloroplast] + 0.00239724 prot_P56790 [chloroplast] + 0.00163125 prot_P60129 [chloroplast] + 0.00139477 prot_P61839 [chloroplast] + 0.00161446 prot_P62095 [chloroplast] + 0.00152104 prot_P62100 [chloroplast] + 0.00138054 prot_P62109 [chloroplast] + 0.00172321 prot_P62113 [chloroplast] → O2, oxygen [chloroplast] + 4 H+, proton [thylakoidLumen] + 2 Plastoquinol-9 [chloroplast] | several | 1.10.3.9 | ATTul_0_CG10090 and ATTul_0_CG10260 and ATTul_0_CG10500 and ATTul_0_CG10670 and ATTul_0_CG10850 and ATTul_0_1G15560 and ATTul_0_1G42870 and ATTul_0_1G60580 and ATTul_0_1G71310 and ATTul_0_2G14110 and ATTul_0_2G29660 and ATTul_0_3G30210 and ATTul_0_4G28750 and ATTul_0_5G64820 and AtCg00070 and AtCg00080 and AtCg00220 and AtCg00300 and AtCg00550 and AtCg00560 and AtCg00570 and AtCg00580 and AtCg00690 and AtCg00700 | -
photosystem II | 2 H2O, water [chloroplast] + 4 H+, proton [chloroplast] + 4 Photon [chloroplast] + 2 Plastoquinone-9 [chloroplast] + 0.00585607 prot_G00237 [chloroplast] + 0.0043989 prot_G00266 [chloroplast] + 0.00847227 prot_G00352 [chloroplast] + 0.00840804 prot_G00479 [chloroplast] + 0.00411388 prot_G00580 [chloroplast] + 0.00354605 prot_G00643 [chloroplast] + 0.00334461 prot_G00708 [chloroplast] + 0.00721216 prot_G01189 [chloroplast] + 0.0106338 prot_G01275 [chloroplast] + 0.0254697 prot_G01577 [chloroplast] + 0.0118793 prot_G01579 [chloroplast] + 0.0033811 prot_G01591 [chloroplast] + 0.011988 prot_G01631 [chloroplast] + 0.0170967 prot_G01665 [chloroplast] + 0.00342562 prot_P56779 [chloroplast] + 0.00150243 prot_P56781 [chloroplast] + 0.0025454 prot_P56782 [chloroplast] + 0.00239724 prot_P56790 [chloroplast] + 0.00163125 prot_P60129 [chloroplast] + 0.00139477 prot_P61839 [chloroplast] + 0.00161446 prot_P62095 [chloroplast] + 0.00152104 prot_P62100 [chloroplast] + 0.00138054 prot_P62109 [chloroplast] + 0.00172321 prot_P62113 [chloroplast] → O2, oxygen [chloroplast] + 4 H+, proton [thylakoidLumen] + 2 Plastoquinol-9 [chloroplast] | several | 1.10.3.9 | ATTul_0_CG10090 and ATTul_0_CG10180 and ATTul_0_CG10600 and ATTul_0_CG10660 and ATTul_0_CG10850 and ATTul_0_1G42870 and ATTul_0_1G60580 and ATTul_0_1G71310 and ATTul_0_2G14110 and ATTul_0_2G29660 and ATTul_0_2G29840 and ATTul_0_3G30210 and ATTul_0_4G28750 and ATTul_0_5G64820 and AtCg00070 and AtCg00080 and AtCg00220 and AtCg00300 and AtCg00550 and AtCg00560 and AtCg00570 and AtCg00580 and AtCg00690 and AtCg00700 | -
photosystem II | 2 H2O, water [chloroplast] + 4 H+, proton [chloroplast] + 4 Photon [chloroplast] + 2 Plastoquinone-9 [chloroplast] + 0.00585607 prot_G00237 [chloroplast] + 0.0043989 prot_G00266 [chloroplast] + 0.00847227 prot_G00352 [chloroplast] + 0.00851752 prot_G00360 [chloroplast] + 0.00411388 prot_G00580 [chloroplast] + 0.00354605 prot_G00643 [chloroplast] + 0.00334461 prot_G00708 [chloroplast] + 0.00721216 prot_G01189 [chloroplast] + 0.0106338 prot_G01275 [chloroplast] + 0.0118793 prot_G01579 [chloroplast] + 0.011988 prot_G01631 [chloroplast] + 0.0033811 prot_G01646 [chloroplast] + 0.0115804 prot_G01647 [chloroplast] + 0.0170967 prot_G01665 [chloroplast] + 0.00342562 prot_P56779 [chloroplast] + 0.00150243 prot_P56781 [chloroplast] + 0.0025454 prot_P56782 [chloroplast] + 0.00239724 prot_P56790 [chloroplast] + 0.00163125 prot_P60129 [chloroplast] + 0.00139477 prot_P61839 [chloroplast] + 0.00161446 prot_P62095 [chloroplast] + 0.00152104 prot_P62100 [chloroplast] + 0.00138054 prot_P62109 [chloroplast] + 0.00172321 prot_P62113 [chloroplast] → O2, oxygen [chloroplast] + 4 H+, proton [thylakoidLumen] + 2 Plastoquinol-9 [chloroplast] | several | 1.10.3.9 | ATTul_0_CG10090 and ATTul_0_CG10100 and ATTul_0_CG10660 and ATTul_0_CG10670 and ATTul_0_CG10850 and ATTul_0_1G15560 and ATTul_0_1G42870 and ATTul_0_1G60580 and ATTul_0_1G71310 and ATTul_0_2G14110 and ATTul_0_2G29660 and ATTul_0_3G30210 and ATTul_0_4G28750 and ATTul_0_5G64820 and AtCg00070 and AtCg00080 and AtCg00220 and AtCg00300 and AtCg00550 and AtCg00560 and AtCg00570 and AtCg00580 and AtCg00690 and AtCg00700 | -
photosystem II | 2 H2O, water [chloroplast] + 4 H+, proton [chloroplast] + 4 Photon [chloroplast] + 2 Plastoquinone-9 [chloroplast] + 0.00585607 prot_G00237 [chloroplast] + 0.0043989 prot_G00266 [chloroplast] + 0.00847227 prot_G00352 [chloroplast] + 0.00851752 prot_G00360 [chloroplast] + 0.00411388 prot_G00580 [chloroplast] + 0.00354605 prot_G00643 [chloroplast] + 0.00334461 prot_G00708 [chloroplast] + 0.00721216 prot_G01189 [chloroplast] + 0.0106338 prot_G01275 [chloroplast] + 0.0254697 prot_G01577 [chloroplast] + 0.0118793 prot_G01579 [chloroplast] + 0.0033811 prot_G01591 [chloroplast] + 0.011988 prot_G01631 [chloroplast] + 0.0170967 prot_G01648 [chloroplast] + 0.00342562 prot_P56779 [chloroplast] + 0.00150243 prot_P56781 [chloroplast] + 0.0025454 prot_P56782 [chloroplast] + 0.00239724 prot_P56790 [chloroplast] + 0.00163125 prot_P60129 [chloroplast] + 0.00139477 prot_P61839 [chloroplast] + 0.00161446 prot_P62095 [chloroplast] + 0.00152104 prot_P62100 [chloroplast] + 0.00138054 prot_P62109 [chloroplast] + 0.00172321 prot_P62113 [chloroplast] → O2, oxygen [chloroplast] + 4 H+, proton [thylakoidLumen] + 2 Plastoquinol-9 [chloroplast] | several | 1.10.3.9 | ATTul_0_CG10090 and ATTul_0_CG10180 and ATTul_0_CG10590 and ATTul_0_CG10600 and ATTul_0_CG10850 and ATTul_0_1G15560 and ATTul_0_1G42870 and ATTul_0_1G60580 and ATTul_0_1G71310 and ATTul_0_2G14110 and ATTul_0_2G29660 and ATTul_0_3G30210 and ATTul_0_4G28750 and ATTul_0_5G64820 and AtCg00070 and AtCg00080 and AtCg00220 and AtCg00300 and AtCg00550 and AtCg00560 and AtCg00570 and AtCg00580 and AtCg00690 and AtCg00700 | -
photosystem II | 2 H2O, water [chloroplast] + 4 H+, proton [chloroplast] + 4 Photon [chloroplast] + 2 Plastoquinone-9 [chloroplast] + 0.00585607 prot_G00237 [chloroplast] + 0.0043989 prot_G00266 [chloroplast] + 0.00847227 prot_G00352 [chloroplast] + 0.00851752 prot_G00360 [chloroplast] + 0.00411388 prot_G00580 [chloroplast] + 0.00354605 prot_G00643 [chloroplast] + 0.00334461 prot_G00708 [chloroplast] + 0.00721216 prot_G01189 [chloroplast] + 0.0106338 prot_G01275 [chloroplast] + 0.0118793 prot_G01579 [chloroplast] + 0.0033811 prot_G01591 [chloroplast] + 0.011988 prot_G01631 [chloroplast] + 0.0254697 prot_G01636 [chloroplast] + 0.00878283 prot_G01652 [chloroplast] + 0.00342562 prot_P56779 [chloroplast] + 0.00150243 prot_P56781 [chloroplast] + 0.0025454 prot_P56782 [chloroplast] + 0.00239724 prot_P56790 [chloroplast] + 0.00163125 prot_P60129 [chloroplast] + 0.00139477 prot_P61839 [chloroplast] + 0.00161446 prot_P62095 [chloroplast] + 0.00152104 prot_P62100 [chloroplast] + 0.00138054 prot_P62109 [chloroplast] + 0.00172321 prot_P62113 [chloroplast] → O2, oxygen [chloroplast] + 4 H+, proton [thylakoidLumen] + 2 Plastoquinol-9 [chloroplast] | several | 1.10.3.9 | ATTul_0_CG10090 and ATTul_0_CG10260 and ATTul_0_CG10500 and ATTul_0_CG10600 and ATTul_0_CG10850 and ATTul_0_1G15560 and ATTul_0_1G42870 and ATTul_0_1G60580 and ATTul_0_1G71310 and ATTul_0_2G14110 and ATTul_0_2G29660 and ATTul_0_3G30210 and ATTul_0_4G28750 and ATTul_0_5G64820 and AtCg00070 and AtCg00080 and AtCg00220 and AtCg00300 and AtCg00550 and AtCg00560 and AtCg00570 and AtCg00580 and AtCg00690 and AtCg00700 | -
photosystem II | 2 H2O, water [chloroplast] + 4 H+, proton [chloroplast] + 4 Photon [chloroplast] + 2 Plastoquinone-9 [chloroplast] + 0.00585607 prot_G00237 [chloroplast] + 0.0043989 prot_G00266 [chloroplast] + 0.00847227 prot_G00352 [chloroplast] + 0.00851752 prot_G00360 [chloroplast] + 0.00411388 prot_G00580 [chloroplast] + 0.00354605 prot_G00643 [chloroplast] + 0.00334461 prot_G00708 [chloroplast] + 0.00721216 prot_G01189 [chloroplast] + 0.0106338 prot_G01275 [chloroplast] + 0.0118793 prot_G01579 [chloroplast] + 0.0033811 prot_G01591 [chloroplast] + 0.011988 prot_G01631 [chloroplast] + 0.0115804 prot_G01647 [chloroplast] + 0.0170967 prot_G01665 [chloroplast] + 0.00342562 prot_P56779 [chloroplast] + 0.00150243 prot_P56781 [chloroplast] + 0.0025454 prot_P56782 [chloroplast] + 0.00239724 prot_P56790 [chloroplast] + 0.00163125 prot_P60129 [chloroplast] + 0.00139477 prot_P61839 [chloroplast] + 0.00161446 prot_P62095 [chloroplast] + 0.00152104 prot_P62100 [chloroplast] + 0.00138054 prot_P62109 [chloroplast] + 0.00172321 prot_P62113 [chloroplast] → O2, oxygen [chloroplast] + 4 H+, proton [thylakoidLumen] + 2 Plastoquinol-9 [chloroplast] | several | 1.10.3.9 | ATTul_0_CG10090 and ATTul_0_CG10100 and ATTul_0_CG10600 and ATTul_0_CG10660 and ATTul_0_CG10850 and ATTul_0_1G15560 and ATTul_0_1G42870 and ATTul_0_1G60580 and ATTul_0_1G71310 and ATTul_0_2G14110 and ATTul_0_2G29660 and ATTul_0_3G30210 and ATTul_0_4G28750 and ATTul_0_5G64820 and AtCg00070 and AtCg00080 and AtCg00220 and AtCg00300 and AtCg00550 and AtCg00560 and AtCg00570 and AtCg00580 and AtCg00690 and AtCg00700 | -
photosystem II | 2 H2O, water [chloroplast] + 4 H+, proton [chloroplast] + 4 Photon [chloroplast] + 2 Plastoquinone-9 [chloroplast] + 0.00585607 prot_G00237 [chloroplast] + 0.0043989 prot_G00266 [chloroplast] + 0.00847227 prot_G00352 [chloroplast] + 0.00851752 prot_G00360 [chloroplast] + 0.00411388 prot_G00580 [chloroplast] + 0.00354605 prot_G00643 [chloroplast] + 0.00334461 prot_G00708 [chloroplast] + 0.00721216 prot_G01189 [chloroplast] + 0.0106338 prot_G01275 [chloroplast] + 0.0118793 prot_G01579 [chloroplast] + 0.011988 prot_G01631 [chloroplast] + 0.0033811 prot_G01646 [chloroplast] + 0.0115804 prot_G01647 [chloroplast] + 0.0170967 prot_G01648 [chloroplast] + 0.00342562 prot_P56779 [chloroplast] + 0.00150243 prot_P56781 [chloroplast] + 0.0025454 prot_P56782 [chloroplast] + 0.00239724 prot_P56790 [chloroplast] + 0.00163125 prot_P60129 [chloroplast] + 0.00139477 prot_P61839 [chloroplast] + 0.00161446 prot_P62095 [chloroplast] + 0.00152104 prot_P62100 [chloroplast] + 0.00138054 prot_P62109 [chloroplast] + 0.00172321 prot_P62113 [chloroplast] → O2, oxygen [chloroplast] + 4 H+, proton [thylakoidLumen] + 2 Plastoquinol-9 [chloroplast] | several | 1.10.3.9 | ATTul_0_CG10090 and ATTul_0_CG10100 and ATTul_0_CG10590 and ATTul_0_CG10670 and ATTul_0_CG10850 and ATTul_0_1G15560 and ATTul_0_1G42870 and ATTul_0_1G60580 and ATTul_0_1G71310 and ATTul_0_2G14110 and ATTul_0_2G29660 and ATTul_0_3G30210 and ATTul_0_4G28750 and ATTul_0_5G64820 and AtCg00070 and AtCg00080 and AtCg00220 and AtCg00300 and AtCg00550 and AtCg00560 and AtCg00570 and AtCg00580 and AtCg00690 and AtCg00700 | -
photosystem II | 2 H2O, water [chloroplast] + 4 H+, proton [chloroplast] + 4 Photon [chloroplast] + 2 Plastoquinone-9 [chloroplast] + 0.00585607 prot_G00237 [chloroplast] + 0.0043989 prot_G00266 [chloroplast] + 0.00847227 prot_G00352 [chloroplast] + 0.00851752 prot_G00360 [chloroplast] + 0.00411388 prot_G00580 [chloroplast] + 0.00354605 prot_G00643 [chloroplast] + 0.00334461 prot_G00708 [chloroplast] + 0.00721216 prot_G01189 [chloroplast] + 0.0106338 prot_G01275 [chloroplast] + 0.0254697 prot_G01577 [chloroplast] + 0.0118793 prot_G01579 [chloroplast] + 0.011988 prot_G01631 [chloroplast] + 0.0033811 prot_G01646 [chloroplast] + 0.00878283 prot_G01652 [chloroplast] + 0.00342562 prot_P56779 [chloroplast] + 0.00150243 prot_P56781 [chloroplast] + 0.0025454 prot_P56782 [chloroplast] + 0.00239724 prot_P56790 [chloroplast] + 0.00163125 prot_P60129 [chloroplast] + 0.00139477 prot_P61839 [chloroplast] + 0.00161446 prot_P62095 [chloroplast] + 0.00152104 prot_P62100 [chloroplast] + 0.00138054 prot_P62109 [chloroplast] + 0.00172321 prot_P62113 [chloroplast] → O2, oxygen [chloroplast] + 4 H+, proton [thylakoidLumen] + 2 Plastoquinol-9 [chloroplast] | several | 1.10.3.9 | ATTul_0_CG10090 and ATTul_0_CG10180 and ATTul_0_CG10500 and ATTul_0_CG10670 and ATTul_0_CG10850 and ATTul_0_1G15560 and ATTul_0_1G42870 and ATTul_0_1G60580 and ATTul_0_1G71310 and ATTul_0_2G14110 and ATTul_0_2G29660 and ATTul_0_3G30210 and ATTul_0_4G28750 and ATTul_0_5G64820 and AtCg00070 and AtCg00080 and AtCg00220 and AtCg00300 and AtCg00550 and AtCg00560 and AtCg00570 and AtCg00580 and AtCg00690 and AtCg00700 | -
photosystem II | 2 H2O, water [chloroplast] + 4 H+, proton [chloroplast] + 4 Photon [chloroplast] + 2 Plastoquinone-9 [chloroplast] + 0.00585607 prot_G00237 [chloroplast] + 0.0043989 prot_G00266 [chloroplast] + 0.00847227 prot_G00352 [chloroplast] + 0.00851752 prot_G00360 [chloroplast] + 0.00411388 prot_G00580 [chloroplast] + 0.00354605 prot_G00643 [chloroplast] + 0.00334461 prot_G00708 [chloroplast] + 0.00721216 prot_G01189 [chloroplast] + 0.0106338 prot_G01275 [chloroplast] + 0.0118793 prot_G01579 [chloroplast] + 0.0033811 prot_G01591 [chloroplast] + 0.011988 prot_G01631 [chloroplast] + 0.0115804 prot_G01647 [chloroplast] + 0.0170967 prot_G01648 [chloroplast] + 0.00342562 prot_P56779 [chloroplast] + 0.00150243 prot_P56781 [chloroplast] + 0.0025454 prot_P56782 [chloroplast] + 0.00239724 prot_P56790 [chloroplast] + 0.00163125 prot_P60129 [chloroplast] + 0.00139477 prot_P61839 [chloroplast] + 0.00161446 prot_P62095 [chloroplast] + 0.00152104 prot_P62100 [chloroplast] + 0.00138054 prot_P62109 [chloroplast] + 0.00172321 prot_P62113 [chloroplast] → O2, oxygen [chloroplast] + 4 H+, proton [thylakoidLumen] + 2 Plastoquinol-9 [chloroplast] | several | 1.10.3.9 | ATTul_0_CG10090 and ATTul_0_CG10100 and ATTul_0_CG10590 and ATTul_0_CG10600 and ATTul_0_CG10850 and ATTul_0_1G15560 and ATTul_0_1G42870 and ATTul_0_1G60580 and ATTul_0_1G71310 and ATTul_0_2G14110 and ATTul_0_2G29660 and ATTul_0_3G30210 and ATTul_0_4G28750 and ATTul_0_5G64820 and AtCg00070 and AtCg00080 and AtCg00220 and AtCg00300 and AtCg00550 and AtCg00560 and AtCg00570 and AtCg00580 and AtCg00690 and AtCg00700 | -
photosystem II | 2 H2O, water [chloroplast] + 4 H+, proton [chloroplast] + 4 Photon [chloroplast] + 2 Plastoquinone-9 [chloroplast] + 0.00585607 prot_G00237 [chloroplast] + 0.0043989 prot_G00266 [chloroplast] + 0.00847227 prot_G00352 [chloroplast] + 0.00851752 prot_G00360 [chloroplast] + 0.00411388 prot_G00580 [chloroplast] + 0.00354605 prot_G00643 [chloroplast] + 0.00334461 prot_G00708 [chloroplast] + 0.00721216 prot_G01189 [chloroplast] + 0.0106338 prot_G01275 [chloroplast] + 0.0254697 prot_G01577 [chloroplast] + 0.0118793 prot_G01579 [chloroplast] + 0.0033811 prot_G01591 [chloroplast] + 0.011988 prot_G01631 [chloroplast] + 0.00878283 prot_G01652 [chloroplast] + 0.00342562 prot_P56779 [chloroplast] + 0.00150243 prot_P56781 [chloroplast] + 0.0025454 prot_P56782 [chloroplast] + 0.00239724 prot_P56790 [chloroplast] + 0.00163125 prot_P60129 [chloroplast] + 0.00139477 prot_P61839 [chloroplast] + 0.00161446 prot_P62095 [chloroplast] + 0.00152104 prot_P62100 [chloroplast] + 0.00138054 prot_P62109 [chloroplast] + 0.00172321 prot_P62113 [chloroplast] → O2, oxygen [chloroplast] + 4 H+, proton [thylakoidLumen] + 2 Plastoquinol-9 [chloroplast] | several | 1.10.3.9 | ATTul_0_CG10090 and ATTul_0_CG10180 and ATTul_0_CG10500 and ATTul_0_CG10600 and ATTul_0_CG10850 and ATTul_0_1G15560 and ATTul_0_1G42870 and ATTul_0_1G60580 and ATTul_0_1G71310 and ATTul_0_2G14110 and ATTul_0_2G29660 and ATTul_0_3G30210 and ATTul_0_4G28750 and ATTul_0_5G64820 and AtCg00070 and AtCg00080 and AtCg00220 and AtCg00300 and AtCg00550 and AtCg00560 and AtCg00570 and AtCg00580 and AtCg00690 and AtCg00700 | -

Subsystem: Lightreactions